tRNA-uridine 2-thiolation and selenation (bacteria) in an organism or community that the file does not name
Subsystem of bin_024 (David-Lee86/min-com-choc), a genome-scale metabolic model of an organism or community that the file does not name. It holds 11 reactions and 6 genes.

- L-cysteine + a [TusA]-L-cysteine => L-alanine + a [TusA sulfur-carrier protein]-S-sulfanyl-L-cysteine in the cytosol. RXN-22700, encoded by (bin_024_contig93_9664_10905_+) or (bin_024_contig87_47296_48387_+) or (bin_024_contig87_48699_49496_+) or (bin_024_contig102_41715_42926_+) or (bin_024_contig87_49412_49789_+).
- a [TusA sulfur-carrier protein]-S-sulfanyl-L-cysteine + a [TusD]-L-cysteine => a [TusA]-L-cysteine + a [TusD sulfur-carrier protein]-S-sulfanyl-L-cysteine in the cytosol. aldose 1-epimerase, no gene assigned.
- a [TusD sulfur-carrier protein]-S-sulfanyl-L-cysteine + a [TusE sulfur carrier protein]-L-cysteine => a [TusD]-L-cysteine + a [TusE sulfur carrier protein]-S-sulfanylcysteine in the cytosol. RXN-18708, no gene assigned.
- a [TusE sulfur carrier protein]-S-sulfanylcysteine + a [tRNA-uridine 2-sulfurtransferase]-L-cysteine => a [tRNA-uridine 2-sulfurtransferase]-S-sulfanyl-L-cysteine + a [TusE sulfur carrier protein]-L-cysteine in the cytosol. RXN-22699, no gene assigned.
- a uridine34 in tRNA + a [tRNA-uridine 2-sulfurtransferase]-S-sulfanyl-L-cysteine + ATP + a reduced two electron carrier => a 2-thiouridine34 in tRNA + a [tRNA-uridine 2-sulfurtransferase]-L-cysteine + AMP + diphosphate + an oxidized electron carrier + H+ in the cytosol. RXN0-2023, encoded by bin_024_contig87_50127_51209_+.
- a 2-thiouridine34 in tRNA + GTP + a 5,10-methylenetetrahydrofolate + glycine + H2O + an oxidized electron carrier => a 5-carboxymethylaminomethyl-2-thiouridine34 in tRNA + GDP + phosphate + a 7,8-dihydrofolate + 2 H+ + a reduced two electron carrier in the cytosol. RXN-18710, no gene assigned.
- a 5-carboxymethylaminomethyl-2-thiouridine34 in tRNA + H2O + FAD + 2 H+ => a 5-(aminomethyl)-2-thiouridine34 in tRNA + glyoxylate + FADH2 in the cytosol. RXN0-7081, no gene assigned.
- S-adenosyl-L-methionine + a 5-(aminomethyl)-2-thiouridine34 in tRNA => S-adenosyl-L-homocysteine + a 5-[(methylamino)methyl]-2-thiouridine34 in tRNA + H+ in the cytosol. tRNA (5-methylaminomethyl-2-thiouridylate)-methyltransferase, no gene assigned.
- geranyl diphosphate + a 5-[(methylamino)methyl]-2-thiouridine34 in tRNA => a 5-methylaminomethyl-2-(S-geranyl)thiouridine34 in tRNA + diphosphate in the cytosol. RXN-20755, no gene assigned.
- selenophosphate + a 5-methylaminomethyl-2-(S-geranyl)thiouridine34 in tRNA => a 5-methylaminomethyl-2-(Se-phospho)selenouridine34 in tRNA + (2E)-3,7-dimethylocta-2,6-diene-1-thiol in the cytosol. RXN-20756, no gene assigned.
- a 5-methylaminomethyl-2-(Se-phospho)selenouridine34 in tRNA + H2O => a 5-methylaminomethyl-2-selenouridine34 in tRNA + phosphate in the cytosol. RXN-20757, no gene assigned.